Cardiolipin Biosynthesis CL(i-12:0/18:0/i-22:0/24:0) (SMP0697735)

Organism: Rattus norvegicus
Category: Metabolite Pathway / Metabolic
Propagated by homology from SMP0240024

Description
Cardiolipin (CL) is an important component of the inner mitochondrial membrane where it constitutes about 20% of the total lipid composition. It is essential for the optimal function of numerous enzymes that are involved in mitochondrial energy metabolism (Wikipedia). Cardiolipin biosynthesis occurs mainly in the mitochondria, but there also exists an alternative synthesis route for CDP-diacylglycerol that takes place in the endoplasmic reticulum. This second route may supplement this pathway. All membrane-localized enzymes are coloured dark green in the image. First, dihydroxyacetone phosphate (or glycerone phosphate) from glycolysis is used by the cytosolic enzyme glycerol-3-phosphate dehydrogenase [NAD(+)] to synthesize sn-glycerol 3-phosphate. Second, the mitochondrial outer membrane enzyme glycerol-3-phosphate acyltransferase esterifies an acyl-group to the sn-1 position of sn-glycerol 3-phosphate to form 1-acyl-sn-glycerol 3-phosphate (lysophosphatidic acid or LPA). Third, the enzyme 1-acyl-sn-glycerol-3-phosphate acyltransferase converts LPA into phosphatidic acid (PA or 1,2-diacyl-sn-glycerol 3-phosphate) by esterifying an acyl-group to the sn-2 position of the glycerol backbone. PA is then transferred to the inner mitochondrial membrane to continue cardiolipin synthesis. Fourth, magnesium-dependent phosphatidate cytidylyltransferase catalyzes the conversion of PA into CDP-diacylglycerol. Fifth, CDP-diacylglycerol--glycerol-3-phosphate 3-phosphatidyltransferase synthesizes phosphatidylglycerophosphate (PGP). Sixth, phosphatidylglycerophosphatase and protein-tyrosine phosphatase dephosphorylates PGP to form phosphatidylglycerol (PG). Last, cardiolipin synthase catalyzes the synthesis of cardiolipin by transferring a phosphatidyl group from a second CDP-diacylglycerol to PG. It requires a divalent metal cation cofactor.

References
PMID 15057822, PMID 22673903, PMID 15489334, PMID 15632090